Cardiolipin Biosynthesis CL(18:1(9Z)/20:5(5Z,8Z,11Z,14Z,17Z)/20:2(11Z,14Z)/18:4(6Z,9Z,12Z,15Z)) (SMP0215819)

Organism: Homo sapiens
Category: Metabolic

Description
Cardiolipin (CL) is an important component of the inner mitochondrial membrane where it constitutes about 20% of the total lipid composition. It is essential for the optimal function of numerous enzymes that are involved in mitochondrial energy metabolism (Wikipedia). Cardiolipin biosynthesis occurs mainly in the mitochondria, but there also exists an alternative synthesis route for CDP-diacylglycerol that takes place in the endoplasmic reticulum. This second route may supplement this pathway. All membrane-localized enzymes are coloured dark green in the image. First, dihydroxyacetone phosphate (or glycerone phosphate) from glycolysis is used by the cytosolic enzyme glycerol-3-phosphate dehydrogenase [NAD(+)] to synthesize sn-glycerol 3-phosphate. Second, the mitochondrial outer membrane enzyme glycerol-3-phosphate acyltransferase esterifies an acyl-group to the sn-1 position of sn-glycerol 3-phosphate to form 1-acyl-sn-glycerol 3-phosphate (lysophosphatidic acid or LPA). Third, the enzyme 1-acyl-sn-glycerol-3-phosphate acyltransferase converts LPA into phosphatidic acid (PA or 1,2-diacyl-sn-glycerol 3-phosphate) by esterifying an acyl-group to the sn-2 position of the glycerol backbone. PA is then transferred to the inner mitochondrial membrane to continue cardiolipin synthesis. Fourth, magnesium-dependent phosphatidate cytidylyltransferase catalyzes the conversion of PA into CDP-diacylglycerol. Fifth, CDP-diacylglycerol--glycerol-3-phosphate 3-phosphatidyltransferase synthesizes phosphatidylglycerophosphate (PGP). Sixth, phosphatidylglycerophosphatase and protein-tyrosine phosphatase dephosphorylates PGP to form phosphatidylglycerol (PG). Last, cardiolipin synthase catalyzes the synthesis of cardiolipin by transferring a phosphatidyl group from a second CDP-diacylglycerol to PG. It requires a divalent metal cation cofactor.

Reactions among these elements
1. Dihydroxyacetone phosphate + NADH => Glycerol 3-phosphate + NAD; enzyme: Glycerol-3-phosphate dehydrogenase [NAD(+)], cytoplasmic (GPD1)
2. CDP-DG(18:1(9Z)/20:5(5Z,8Z,11Z,14Z,17Z)) + Glycerol 3-phosphate => PGP(18:1(9Z)/20:5(5Z,8Z,11Z,14Z,17Z)) + Cytidine monophosphate; enzyme: CDP-diacylglycerol--glycerol-3-phosphate 3-phosphatidyltransferase, mitochondrial
3. Oleoyl-CoA + Glycerol 3-phosphate => Coenzyme A + LysoPA(18:1(9Z)/0:0); enzyme: Glycerol-3-phosphate acyltransferase (GPAM), glycerol-3-phosphate acyltransferase
4. LysoPA(18:1(9Z)/0:0) + Eicosapentaenoyl-CoA => Coenzyme A + PA(18:1(9Z)/20:5(5Z,8Z,11Z,14Z,17Z)); enzyme: 1-Acyl-sn-glycerol-3-phosphate acyltransferase epsilon

Proteins
Glycerol-3-phosphate dehydrogenase [NAD(+)], cytoplasmic (GPD1, P21695); 1-Acyl-sn-glycerol-3-phosphate acyltransferase epsilon (AGPAT5, Q9NUQ2); Phosphatidate cytidylyltransferase 2 (CDS2, O95674); CDP-diacylglycerol--glycerol-3-phosphate 3-phosphatidyltransferase, mitochondrial (PGS1, Q32NB8); Phosphatidylglycerophosphatase and protein-tyrosine phosphatase 1 (PTPMT1, Q8WUK0); Cardiolipin synthase (CRLS1, Q9UJA2)

Metabolites
CDP-DG(18:1(9Z)/20:5(5Z,8Z,11Z,14Z,17Z)); Cytidine monophosphate; Cytidine triphosphate; Dihydroxyacetone phosphate; Eicosapentaenoyl-CoA; Glycerol 3-phosphate; LysoPA(18:1(9Z)/0:0); NAD; NADH; Oleoyl-CoA; PA(18:1(9Z)/20:5(5Z,8Z,11Z,14Z,17Z)); PG(16:0/16:0); PGP(18:1(9Z)/20:5(5Z,8Z,11Z,14Z,17Z))

References
PMID 16678169, PMID 21173190, PMID 22409430, PMID 16460752, PMID 24549054, PMID 7772607, PMID 14702039, PMID 17974005